Bifidobacterium_longum_subsp__infantis_ATCC_15697_=_JCM_1222_SEED_model (Waschina/gapseqEval): Cysteine and methionine metabolism
Organism: Bifidobacterium longum
14 reactions and 13 genes.
The model file names no subsystems; reactions are grouped by the subsystem or pathway that their identifiers have in BiGG, VMH, KEGG or MetaCyc, so a group may be only a fragment of its pathway.

- H2O + 5-Methylthioadenosine ⇌ Adenine + 5-Methylthio-D-ribose in the cytosol_0. Methylthioadenosine methylthioribohydrolase (EC 3.2.2.16, 3.2.2.9), encoded by fig|391904.5.peg.360 and fig|391904.5.peg.360.
- H2O + S-Adenosyl-homocysteine ⇌ Adenine + S-Ribosylhomocysteine in the cytosol_0. S-Adenosyl-L-homocysteine homocysteinylribohydrolase (EC 3.2.2.9), encoded by fig|391904.5.peg.360 and fig|391904.5.peg.360.
- H2O + L-Cysteine → NH3 + Pyruvate + H+ + H2S in the cytosol_0. L Cysteine hydrogen sulfide lyase deaminating pyruvate forming (EC 4.1.99.1, 4.4.1.1, 4.4.1.28), encoded by fig|391904.5.peg.742 or fig|391904.5.peg.2017.
- 3-Sulfolactate ⇌ Pyruvate + Sulfite in the cytosol_0. 3-sulfolactate bisulfite-lyase (EC 4.4.1.24), encoded by fig|391904.5.peg.1659.
- H2S + O-Succinyl-L-homoserine → Succinate + Homocysteine in the cytosol_0. O4 succinyl L homoserine hydrogen sulfide S 3 amino 3 carboxypropyltransferase (EC 2.5.1.-, 2.5.1.48), encoded by fig|391904.5.peg.1703 or fig|391904.5.peg.753.
- Homocysteine + 5-Methyltetrahydropteroyltri-L-glutamate ⇌ L-Methionine + Tetrahydropteroyltri-L-glutamate in the cytosol_0. 5 Methyltetrahydropteroyltri L glutamate L homocysteine S methyltransferase (EC 2.1.1.14), encoded by fig|391904.5.peg.1469.
- H2O + ATP + L-Methionine → Phosphate + PPi + S-Adenosyl-L-methionine + H+ in the cytosol_0. ATP L methionine S adenosyltransferase (EC 2.5.1.6), encoded by fig|391904.5.peg.2148.
- Tetrahydrofolate + L-Methionine → Homocysteine + 5-Methyltetrahydrofolate in the cytosol_0. 5-Methyltetrahydrofolate:L-homocysteine S-methyltransferase (EC 2.1.1.13), encoded by unknown gene.
- H2O + S-Adenosyl-homocysteine ⇌ Homocysteine + Adenosine in the cytosol_0. S-Adenosyl-L-homocysteine hydrolase (EC 3.3.1.1), encoded by fig|391904.5.peg.1962.
- H2S + O-Acetyl-L-homoserine → Acetate + Homocysteine in the cytosol_0. O acetyl L homoserine hydrogen sulfide S 3 amino 3 carboxypropyltransferase (EC 2.5.1.49, 4.2.99.10), encoded by fig|391904.5.peg.753 or fig|391904.5.peg.1703.
- Acetyl-CoA + L-Homoserine → CoA + O-Acetyl-L-homoserine in the cytosol_0. Acetyl-CoA:L-homoserine O-acetyltransferase (EC 2.3.1.31), encoded by fig|391904.5.peg.1885.
- H2S2O3 + O-Acetyl-L-homoserine + trdrd → Acetate + H+ + Sulfite + Homocysteine + trdox in the cytosol_0. O acetyl L homoserine acetate lyase L homocysteine forming, encoded by fig|391904.5.peg.1703 or fig|391904.5.peg.753.
- NAD + 3-Mercaptolactate ⇌ NADH + H+ + Mercaptopyruvate in the cytosol_0. 3-Mercaptolactate:NAD+ oxidoreductase (EC 1.1.1.27), encoded by fig|391904.5.peg.841 or fig|391904.5.peg.1085.
- Succinyl-CoA + L-Homoserine → CoA + O-Succinyl-L-homoserine in the cytosol_0. Succinyl-CoA:L-homoserine O-succinyltransferase (EC 2.3.1.46), encoded by fig|391904.5.peg.301.

Genes: fig|391904.5.peg.360, fig|391904.5.peg.1703, fig|391904.5.peg.753, fig|391904.5.peg.1469, fig|391904.5.peg.742, fig|391904.5.peg.2017, fig|391904.5.peg.2148, fig|391904.5.peg.1885, fig|391904.5.peg.841, fig|391904.5.peg.1085, fig|391904.5.peg.1659, fig|391904.5.peg.1962, fig|391904.5.peg.301